Cardiolipin Biosynthesis CL(16:0/16:0/i-19:0/i-21:0) (SMP0664093)

Organism: Rattus norvegicus
Category: Metabolite Pathway / Metabolic
Propagated by homology from SMP0223578

Description:
Cardiolipin (CL) is an important component of the inner mitochondrial membrane where it constitutes about 20% of the total lipid composition. It is essential for the optimal function of numerous enzymes that are involved in mitochondrial energy metabolism (Wikipedia). Cardiolipin biosynthesis occurs mainly in the mitochondria, but there also exists an alternative synthesis route for CDP-diacylglycerol that takes place in the endoplasmic reticulum. This second route may supplement this pathway. All membrane-localized enzymes are coloured dark green in the image. First, dihydroxyacetone phosphate (or glycerone phosphate) from glycolysis is used by the cytosolic enzyme glycerol-3-phosphate dehydrogenase [NAD(+)] to synthesize sn-glycerol 3-phosphate. Second, the mitochondrial outer membrane enzyme glycerol-3-phosphate acyltransferase esterifies an acyl-group to the sn-1 position of sn-glycerol 3-phosphate to form 1-acyl-sn-glycerol 3-phosphate (lysophosphatidic acid or LPA). Third, the enzyme 1-acyl-sn-glycerol-3-phosphate acyltransferase converts LPA into phosphatidic acid (PA or 1,2-diacyl-sn-glycerol 3-phosphate) by esterifying an acyl-group to the sn-2 position of the glycerol backbone. PA is then transferred to the inner mitochondrial membrane to continue cardiolipin synthesis. Fourth, magnesium-dependent phosphatidate cytidylyltransferase catalyzes the conversion of PA into CDP-diacylglycerol. Fifth, CDP-diacylglycerol--glycerol-3-phosphate 3-phosphatidyltransferase synthesizes phosphatidylglycerophosphate (PGP). Sixth, phosphatidylglycerophosphatase and protein-tyrosine phosphatase dephosphorylates PGP to form phosphatidylglycerol (PG). Last, cardiolipin synthase catalyzes the synthesis of cardiolipin by transferring a phosphatidyl group from a second CDP-diacylglycerol to PG. It requires a divalent metal cation cofactor.

References:
PMID 15057822, PMID 22673903, PMID 15489334, PMID 15632090